filtered-Reactions.tbl (DriesClose/Validation-PaRMMoSaHN): L-arginine degradation I (arginase pathway)
Organism: an organism or community that the file does not name
6 reactions and 3 genes.

reaction | equation | compartment | EC | gene rule | PMID
rxn00183_c0: L-Glutamate 5-semialdehyde:NAD+ oxidoreductase | H2O + NAD + L-Glutamate5-semialdehyde -> 2 H+ + L-Glutamate + NADH | cytosol | 1.2.1.88, 1.5.1.12 | EGBHEG_04120 or EGBHEG_26430 or EGBHEG_26450 | -
rxn00503_c0: (S)-1-pyrroline-5-carboxylate:NAD+ oxidoreductase | 2 H2O + NAD + 1-Pyrroline-5-carboxylate -> H+ + L-Glutamate + NADH | cytosol | 1.2.1.88, 1.5.1.12 | EGBHEG_04120 or EGBHEG_26430 or EGBHEG_26450 | -
rxn00504_c0: (S)-1-pyrroline-5-carboxylate:NADP+ oxidoreductase | 2 H2O + NADP + 1-Pyrroline-5-carboxylate -> H+ + L-Glutamate + NADPH | cytosol | 1.2.1.88, 1.5.1.12 | EGBHEG_04120 or EGBHEG_26430 or EGBHEG_26450 | -
rxn03071_c0: L-1-Pyrroline-3-hydroxy-5-carboxylate:NAD+ oxidoreductase | 2 H2O + NAD + 3-Hydroxy-L-1-pyrroline-5-carboxylate <-> H+ + NADH + 4-Hydroxy-L-glutamate | cytosol | 1.2.1.88, 1.5.1.12 | EGBHEG_04120 or EGBHEG_26430 or EGBHEG_26450 | -
rxn03072_c0: L-1-Pyrroline-3-hydroxy-5-carboxylate:NADP+ oxidoreductase | 2 H2O + NADP + 3-Hydroxy-L-1-pyrroline-5-carboxylate <-> H+ + NADPH + 4-Hydroxy-L-glutamate | cytosol | 1.2.1.88, 1.5.1.12 | EGBHEG_04120 or EGBHEG_26430 or EGBHEG_26450 | -
rxn03424_c0: L-erythro-4-Hydroxyglutamate:NAD+ oxidoreductase | 2 H+ + NADH + 4-Hydroxy-L-glutamate <-> H2O + NAD + L-4-Hydroxyglutamatesemialdehyde | cytosol | 1.2.1.88, 1.5.1.12 | EGBHEG_04120 or EGBHEG_26430 or EGBHEG_26450 | -

Genes: EGBHEG_04120, EGBHEG_26430, EGBHEG_26450